# Biosynthesis of nucleotide sugars - Bdellovibrio bacteriovorus HD100
KEGG pathway bba01250
Organism: Bdellovibrio bacteriovorus HD100 (Prokaryotes > Bacteria > Bdellovibrionota > Bdellovibrio)
Genes are placed on KEGG's reference pathway by orthology. The organism may not use every step.
Class: Pathway map

## UDP-MurNAc biosynthesis, Fru-6P => UDP-MurNAc (module M00995, complete in this genome)
(1) D-Fructose 6-phosphate => D-Glucosamine 6-phosphate. L-Glutamine + D-Fructose 6-phosphate <=> L-Glutamate + D-Glucosamine 6-phosphate (R00768, EC 2.6.1.16). Catalysed by glutamine---fructose-6-phosphate transaminase (isomerizing): glmS (Bd3424).
(2) D-Glucosamine 6-phosphate => alpha-D-Glucosamine 1-phosphate. alpha-D-Glucosamine 1-phosphate <=> D-Glucosamine 6-phosphate (R02060, EC 5.4.2.10). Catalysed by phosphoglucosamine mutase: glmM (Bd1931).
(3) alpha-D-Glucosamine 1-phosphate => N-Acetyl-alpha-D-glucosamine 1-phosphate. Acetyl-CoA + alpha-D-Glucosamine 1-phosphate <=> CoA + N-Acetyl-alpha-D-glucosamine 1-phosphate (R05332, EC 2.3.1.157). Catalysed by bifunctional UDP-N-acetylglucosamine pyrophosphorylase / glucosamine-1-phosphate N-acetyltransferase: glmU (Bd3425).
(4) N-Acetyl-alpha-D-glucosamine 1-phosphate => UDP-N-acetyl-alpha-D-glucosamine. UTP + N-Acetyl-alpha-D-glucosamine 1-phosphate <=> Diphosphate + UDP-N-acetyl-alpha-D-glucosamine (R00416, EC 2.7.7.23). Catalysed by bifunctional UDP-N-acetylglucosamine pyrophosphorylase / glucosamine-1-phosphate N-acetyltransferase: glmU.
(5) UDP-N-acetyl-alpha-D-glucosamine => UDP-N-acetyl-3-(1-carboxyvinyl)-D-glucosamine. Phosphoenolpyruvate + UDP-N-acetyl-alpha-D-glucosamine <=> UDP-N-acetyl-3-(1-carboxyvinyl)-D-glucosamine + Orthophosphate (R00660, EC 2.5.1.7). Catalysed by UDP-N-acetylglucosamine 1-carboxyvinyltransferase: murA (Bd0071).
(6) UDP-N-acetyl-3-(1-carboxyvinyl)-D-glucosamine => UDP-N-acetylmuramate. UDP-N-acetylmuramate + NAD+ <=> UDP-N-acetyl-3-(1-carboxyvinyl)-D-glucosamine + NADH + H+ (R03191, EC 1.3.1.98). Catalysed by UDP-N-acetylmuramate dehydrogenase: murB (Bd3233). Alternatively: UDP-N-acetylmuramate + NADP+ <=> UDP-N-acetyl-3-(1-carboxyvinyl)-D-glucosamine + NADPH + H+ (R03192, EC 1.3.1.98). Catalysed by UDP-N-acetylmuramate dehydrogenase: murB.

## CMP-KDO biosynthesis, ribulose-5P => CMP-KDO (module M00063, complete in this genome)
(1) D-Ribulose 5-phosphate => D-Arabinose 5-phosphate. D-Arabinose 5-phosphate <=> D-Ribulose 5-phosphate (R01530, EC 5.3.1.13). Catalysed by arabinose-5-phosphate isomerase: kpsF (Bd0809).
(2) D-Arabinose 5-phosphate => 3-Deoxy-D-manno-octulosonate 8-phosphate. 3-Deoxy-D-manno-octulosonate 8-phosphate + Orthophosphate <=> Phosphoenolpyruvate + D-Arabinose 5-phosphate + H2O (R03254, EC 2.5.1.55). Catalysed by 2-dehydro-3-deoxyphosphooctonate aldolase (KDO 8-P synthase): Bd2255.
(3) 3-Deoxy-D-manno-octulosonate 8-phosphate => 3-Deoxy-D-manno-octulosonate. 3-Deoxy-D-manno-octulosonate 8-phosphate + H2O <=> 3-Deoxy-D-manno-octulosonate + Orthophosphate (R03350, EC 3.1.3.45). Catalysed by 3-deoxy-D-manno-octulosonate 8-phosphate phosphatase (KDO 8-P phosphatase): Bd0827.
(4) 3-Deoxy-D-manno-octulosonate => CMP-3-deoxy-D-manno-octulosonate. CTP + 3-Deoxy-D-manno-octulosonate <=> Diphosphate + CMP-3-deoxy-D-manno-octulosonate (R03351, EC 2.7.7.38). Catalysed by 3-deoxy-manno-octulosonate cytidylyltransferase (CMP-KDO synthetase): cks (Bd0807).

## UDP-L-FucNAc biosynthesis, UDP-GlcNAc => UDP-L-FucNAc (module M00923, complete in this genome)
(1) UDP-N-acetyl-alpha-D-glucosamine => UDP-2-acetamido-2,6-dideoxy-beta-L-arabino-hexos-4-ulose. UDP-N-acetyl-alpha-D-glucosamine <=> UDP-2-acetamido-2,6-dideoxy-beta-L-arabino-hexos-4-ulose + H2O (R09697, EC 4.2.1.115). Catalysed by UDP-N-acetylglucosamine 4,6-dehydratase: capE (Bd1693).
(2) UDP-2-acetamido-2,6-dideoxy-beta-L-arabino-hexos-4-ulose <=> UDP-2-acetamido-2,6-dideoxy-beta-L-lyxo-4-hexulose (R12553, EC 1.1.1.367). Catalysed by UDP-2-acetamido-2,6-beta-L-arabino-hexul-4-ose reductase: capF (Bd1694).
(3) UDP-2-acetamido-2,6-dideoxy-beta-L-lyxo-4-hexulose => UDP-2-acetamido-2,6-dideoxy-beta-L-talose. UDP-2-acetamido-2,6-dideoxy-beta-L-lyxo-4-hexulose + NADPH + H+ <=> UDP-2-acetamido-2,6-dideoxy-beta-L-talose + NADP+ (R12552, EC 1.1.1.367). Catalysed by UDP-2-acetamido-2,6-beta-L-arabino-hexul-4-ose reductase: capF.
(4) UDP-2-acetamido-2,6-dideoxy-beta-L-talose <=> UDP-N-acetyl-beta-L-fucosamine (R10676, EC 5.1.3.28). Catalysed by UDP-N-acetyl-L-fucosamine synthase: capG (Bd1695).

## UDP-Glc biosynthesis, Glc => UDP-Glc (module M00549, complete in this genome)
(1) alpha-D-Glucose => alpha-D-Glucose 6-phosphate. ATP + alpha-D-Glucose <=> ADP + alpha-D-Glucose 6-phosphate (R01786, EC 2.7.1.2). Catalysed by glucokinase: glk (Bd1223).
(2) alpha-D-Glucose 6-phosphate => D-Glucose 1-phosphate. D-Glucose 1-phosphate <=> alpha-D-Glucose 6-phosphate (R00959, EC 5.4.2.2). Catalysed by phosphomannomutase / phosphoglucomutase: pmm (Bd0014).
(3) D-Glucose 1-phosphate => UDP-glucose. UTP + D-Glucose 1-phosphate <=> Diphosphate + UDP-glucose (R00289, EC 2.7.7.9). Catalysed by UTP--glucose-1-phosphate uridylyltransferase: galF (Bd3773).

## ADP-LDmanHep biosynthesis, sedoheptulose-7P => ADP-LDmanHep (module M00064, partly present)
(1) Sedoheptulose 7-phosphate => D-glycero-beta-D-manno-Heptose 7-phosphate. Reaction R05645. No gene is listed for this step.
(2) D-glycero-beta-D-manno-Heptose 7-phosphate => D-glycero-beta-D-manno-Heptose 1,7-bisphosphate. ATP + D-glycero-beta-D-manno-Heptose 7-phosphate <=> ADP + D-glycero-beta-D-manno-Heptose 1,7-bisphosphate (R05646, EC 2.7.1.167). Catalysed by D-glycero-beta-D-manno-heptose-7-phosphate kinase: rfaE (Bd0720).
(3) D-glycero-beta-D-manno-Heptose 1,7-bisphosphate => D-glycero-beta-D-manno-Heptose 1-phosphate. Reaction R05647. No gene is listed for this step.
(4) D-glycero-beta-D-manno-Heptose 1-phosphate => ADP-D-glycero-beta-D-manno-heptose. ATP + D-glycero-beta-D-manno-Heptose 1-phosphate <=> Diphosphate + ADP-D-glycero-beta-D-manno-heptose (R05644, EC 2.7.7.70). Catalysed by D-glycero-beta-D-manno-heptose 1-phosphate adenylyltransferase: rfaE (Bd3274).
(5) ADP-D-glycero-beta-D-manno-heptose <=> ADP-L-glycero-beta-D-manno-heptose (R05176, EC 5.1.3.20). Catalysed by ADP-L-glycero-D-manno-heptose 6-epimerase: rfaD (Bd3536).

## GDP-D-Rha4N biosynthesis, Fru-6P => GDP-D-Rha4N (module M01006, partly present)
(1) D-Fructose 6-phosphate <=> D-Mannose 6-phosphate. Reaction R00772. No gene is listed for this step.
(2) D-Mannose 6-phosphate <=> D-Mannose 1-phosphate (R01818, EC 5.4.2.8). Catalysed by phosphomannomutase: pmm.
(3) D-Mannose 1-phosphate => GDP-mannose. GTP + D-Mannose 1-phosphate <=> Diphosphate + GDP-mannose (R00885, EC 2.7.7.13). Catalysed by mannose-1-phosphate guanylyltransferase: Bd0153; mannose-1-phosphate guanylyltransferase: manC (Bd2941).
(4) GDP-mannose => GDP-4-dehydro-6-deoxy-D-mannose. Reaction R00888. No gene is listed for this step.
(5) GDP-4-dehydro-6-deoxy-D-mannose => GDP-4-amino-4,6-dideoxy-alpha-D-mannose. GDP-4-amino-4,6-dideoxy-alpha-D-mannose + 2-Oxoglutarate <=> GDP-4-dehydro-6-deoxy-D-mannose + L-Glutamate (R10460, EC 2.6.1.102). Catalysed by perosamine synthetase: Bd1679.

## dTDP-D-Fuc4NAc biosynthesis, Glc-1P => dTDP-D-Fuc4NAc (module M01025, partly present)
(1) D-Glucose 1-phosphate => dTDP-glucose. dTTP + D-Glucose 1-phosphate <=> Diphosphate + dTDP-glucose (R02328, EC 2.7.7.24). Catalysed by glucose-1-phosphate thymidylyltransferase: rfbA (Bd1870).
(2) dTDP-glucose => dTDP-4-oxo-6-deoxy-D-glucose. dTDP-glucose <=> dTDP-4-oxo-6-deoxy-D-glucose + H2O (R06513, EC 4.2.1.46). Catalysed by dTDP-glucose 4,6-dehydratase: rmlB (Bd1869).
(3) dTDP-4-oxo-6-deoxy-D-glucose => dTDP-4-amino-4,6-dideoxy-D-galactose. dTDP-4-amino-4,6-dideoxy-D-galactose + 2-Oxoglutarate <=> dTDP-4-oxo-6-deoxy-D-glucose + L-Glutamate (R04438, EC 2.6.1.59). Catalysed by dTDP-4-amino-4,6-dideoxygalactose transaminase: rffA (Bd1871).
(4) dTDP-4-amino-4,6-dideoxy-D-galactose => dTDP-4-acetamido-4,6-dideoxy-alpha-D-galactose. Reaction R10142. No gene is listed for this step.

## Further reactions
UDP-N-acetyl-alpha-D-glucosamine => UDP-2-acetamido-4-dehydro-2,6-dideoxyglucose. UDP-N-acetyl-alpha-D-glucosamine <=> UDP-2-acetamido-4-dehydro-2,6-dideoxyglucose + H2O (R10266, EC 4.2.1.135). Catalysed by UDP-N-acetylglucosamine 4,6-dehydratase: wbpM (Bd1700).
CDP-glucose => CDP-4-dehydro-6-deoxy-D-glucose. CDP-glucose <=> CDP-4-dehydro-6-deoxy-D-glucose + H2O (R02426, EC 4.2.1.45). Catalysed by CDP-glucose 4,6-dehydratase: rfbG (Bd1665).
UDP-2-acetamido-2-deoxy-alpha-D-ribo-hex-3-uluronate => UDP-2-acetamido-3-amino-2,3-dideoxy-alpha-D-glucuronate. UDP-2-acetamido-2-deoxy-alpha-D-ribo-hex-3-uluronate + L-Glutamate <=> UDP-2-acetamido-3-amino-2,3-dideoxy-alpha-D-glucuronate + 2-Oxoglutarate (R10141, EC 2.6.1.98). Catalysed by UDP-2-acetamido-2-deoxy-ribo-hexuluronate aminotransferase: Bd2251.
D-glycero-alpha-D-manno-Heptose 7-phosphate => D-glycero-alpha-D-manno-Heptose 1,7-bisphosphate. D-glycero-alpha-D-manno-Heptose 7-phosphate + ATP <=> D-glycero-alpha-D-manno-Heptose 1,7-bisphosphate + ADP (R09770, EC 2.7.1.168). Catalysed by D-glycero-alpha-D-manno-heptose-7-phosphate kinase: lmbP (Bd1027).
N-Acetylmuramate => N-Acetylmuramic acid alpha-1-phosphate. N-Acetylmuramate + ATP <=> N-Acetylmuramic acid alpha-1-phosphate + ADP (R11024, EC 2.7.1.221). Catalysed by N-acetylmuramate 1-kinase: Bd0154.
N,N'-Diacetyllegionaminate => CMP-N,N'-diacetyllegionaminate. CTP + N,N'-Diacetyllegionaminate <=> CMP-N,N'-diacetyllegionaminate + Diphosphate (R10182, EC 2.7.7.82). Catalysed by CMP-N,N'-diacetyllegionaminic acid synthase: neuA (Bd1686).
UDP-N-acetyl-alpha-D-glucosamine <=> UDP-N-acetyl-D-mannosamine (R00420, EC 5.1.3.14). Catalysed by UDP-N-acetylglucosamine 2-epimerase (non-hydrolysing): neuC (Bd1680).
alpha-D-Glucose 6-phosphate <=> D-Fructose 6-phosphate (R13199, EC 5.3.1.9). Catalysed by glucose-6-phosphate isomerase: pgi (Bd0741).
N-Acetyl-D-glucosamine => N-Acetyl-alpha-D-glucosamine 1-phosphate. N-Acetyl-D-glucosamine + ATP <=> N-Acetyl-alpha-D-glucosamine 1-phosphate + ADP (R08968, EC 2.7.1.162, 2.7.1.-). Catalysed by N-acetylmuramate 1-kinase: Bd0154.

## Modules complete in this genome
CMP-KDO biosynthesis, ribulose-5P => CMP-KDO (M00063)
UDP-Glc biosynthesis, Glc => UDP-Glc (M00549)
UDP-L-FucNAc biosynthesis, UDP-GlcNAc => UDP-L-FucNAc (M00923)
UDP-GlcNAc biosynthesis, prokaryotes, Fru-6P => UDP-GlcNAc (M00909)
UDP-MurNAc biosynthesis, Fru-6P => UDP-MurNAc (M00995)
